Purine metabolism in Bacteroides intestinalis DSM 17393
Subsystem of . (ModelSEED/MicrobiomeNotebooks), a genome-scale metabolic model of Bacteroides intestinalis DSM 17393. It holds 71 reactions and 52 genes.
The model file names no subsystems; reactions are grouped by the subsystem or pathway that their identifiers have in BiGG, VMH, KEGG or MetaCyc, so a group may be only a fragment of its pathway.

- H2O + XTP → PPi + 2 H+ + XMP in the cytosol. XTP pyrophosphohydrolase (EC 3.6.1.-, 3.6.1.19, 3.6.1.66), encoded by NONHGB_04950.
- H2O + ATP + L-Glutamine + XMP → PPi + AMP + L-Glutamate + 3 H+ + GMP in the cytosol. Xanthosine-5'-phosphate:L-glutamine amido-ligase (AMP-forming) (EC 6.3.5.2), encoded by NONHGB_09690 or NONHGB_10710 or NONHGB_09690 or NONHGB_10710.
- H2O + GMP → Phosphate + Guanosine in the cytosol. Guanosine 5'-monophosphate phosphohydrolase (EC 3.1.3.5), encoded by NONHGB_01885 or NONHGB_01890 or NONHGB_19760 or NONHGB_09655.
- Phosphate + Guanosine ⇌ Guanine + Ribose 1-phosphate in the cytosol. guanosine:phosphate alpha-D-ribosyltransferase (EC 2.4.2.1, 2.4.2.15), encoded by NONHGB_12490 or NONHGB_15575.
- PRPP + Guanine → PPi + H+ + GMP in the cytosol. GMP:diphosphate 5-phospho-alpha-D-ribosyltransferase (EC 2.4.2.22, 2.4.2.7, 2.4.2.8), encoded by NONHGB_10420.
- ATP + H+ + GMP ⇌ ADP + GDP in the cytosol. ATP:GMP phosphotransferase (EC 2.7.4.8), encoded by NONHGB_22825.
- Phosphate + Deoxyguanosine ⇌ Guanine + deoxyribose-1-phosphate in the cytosol. Deoxyguanosine:orthophosphate ribosyltransferase (EC 2.4.2.1, 2.4.2.4), encoded by NONHGB_12490 or NONHGB_15575.
- H2O + H+ + Guanine → NH3 + XAN in the cytosol. Guanine aminohydrolase (EC 3.5.4.3), encoded by NONHGB_20600.
- H2O + Xanthosine ⇌ D-Ribose + XAN in the cytosol. Xanthosine ribohydrolase (EC 3.2.2.1, 3.2.2.8), encoded by NONHGB_04605.
- H2O + Inosine ⇌ D-Ribose + HYXN in the cytosol. Inosine ribohydrolase (EC 3.2.2.1, 3.2.2.2, 3.2.2.8), encoded by NONHGB_04605.
- H2O + Guanosine ⇌ D-Ribose + Guanine in the cytosol. Guanosine ribohydrolase (EC 3.2.2.1, 3.2.2.8), encoded by NONHGB_04605.
- PRPP + HYXN → PPi + H+ + IMP in the cytosol. IMP:diphosphate phospho-D-ribosyltransferase (EC 2.4.2.8), encoded by NONHGB_10420.
- GTP + L-Aspartate + IMP → Phosphate + GDP + 2 H+ + Adenylosuccinate in the cytosol. IMP:L-aspartate ligase (GDP-forming) (EC 6.3.4.4), encoded by NONHGB_22520.
- Adenylosuccinate ⇌ AMP + Fumarate in the cytosol. N6-(1,2-dicarboxyethyl)AMP AMP-lyase (fumarate-forming) (EC 4.3.2.2), encoded by NONHGB_01255 or NONHGB_01255.
- SAICAR ⇌ H+ + Fumarate + AICAR in the cytosol. 1-(5'-Phosphoribosyl)-5-amino-4-(N-succinocarboxamide)-imidazole AMP-lyase (EC 4.3.2.2), encoded by NONHGB_01255.
- PPi + H+ + AICAR ⇌ PRPP + 5-Amino-4-imidazolecarboxyamide in the cytosol. 1-(5'-Phosphoribosyl)-5-amino-4-imidazolecarboxamide:pyrophosphate phosphoribosyltransferase (EC 2.4.2.7), encoded by NONHGB_04470.
- PRPP + Adenine → PPi + AMP + H+ in the cytosol. AMP:diphosphate phospho-D-ribosyltransferase (EC 2.4.2.7, 2.4.2.8), encoded by NONHGB_04470.
- H2O + L-Glutamine + PRPP → PPi + L-Glutamate + H+ + 5-Phosphoribosylamine in the cytosol. 5-phosphoribosylamine:diphosphate phospho-alpha-D-ribosyltransferase (glutamate-amidating) (EC 2.4.2.14), encoded by NONHGB_06980 or NONHGB_11340 or NONHGB_16160.
- ATP + Glycine + 5-Phosphoribosylamine → ADP + Phosphate + H+ + GAR in the cytosol. 5-Phospho-D-ribosylamine:glycine ligase (ADP-forming) (EC 6.3.4.13), encoded by NONHGB_05600.
- 10-Formyltetrahydrofolate + GAR ⇌ H+ + Tetrahydrofolate + N-Formyl-GAR in the cytosol. 10-Formyltetrahydrofolate:5'-phosphoribosylglycinamide formyltransferase (EC 2.1.2.2), encoded by NONHGB_03760.
- 10-Formyltetrahydrofolate + AICAR ⇌ Tetrahydrofolate + FAICAR in the cytosol. 10-Formyltetrahydrofolate:5'-phosphoribosyl-5-amino-4-imidazolecarboxamide formyltransferase (EC 2.1.2.3), encoded by NONHGB_08235 or NONHGB_09695.
- H2O + IMP ⇌ FAICAR in the cytosol. IMP 1,2-hydrolase (decyclizing) (EC 2.1.2.3, 3.5.4.10), encoded by NONHGB_08235.
- H2O + ATP + L-Glutamine + N-Formyl-GAR → ADP + Phosphate + L-Glutamate + H+ + 5'-Phosphoribosylformylglycinamidine in the cytosol. 5'-Phosphoribosylformylglycinamide:L-glutamine amido-ligase (ADP-forming) (EC 6.3.5.3), encoded by NONHGB_22250 and NONHGB_22250.
- ATP + 5'-Phosphoribosylformylglycinamidine → ADP + Phosphate + H+ + AIR in the cytosol. 2-(Formamido)-N1-(5-phosphoribosyl)acetamidine cyclo-ligase (ADP-forming) (EC 6.3.3.1), encoded by NONHGB_10315.
- PRPP + XAN → PPi + H+ + XMP in the cytosol. XMP:pyrophosphate phosphoribosyltransferase (EC 2.4.2.22, 2.4.2.8), encoded by NONHGB_18790.
- H2O + XMP → Phosphate + Xanthosine in the cytosol. Xanthosine 5'-phosphate phosphohydrolase (EC 3.1.3.5), encoded by NONHGB_01885 or NONHGB_01890 or NONHGB_19760 or NONHGB_09655.
- Phosphate + Xanthosine ⇌ XAN + Ribose 1-phosphate in the cytosol. Xanthosine:orthophosphate ribosyltransferase (EC 2.4.2.-, 2.4.2.1), encoded by NONHGB_12490 or NONHGB_15575.
- Phosphate + Inosine ⇌ HYXN + Ribose 1-phosphate in the cytosol. inosine:phosphate alpha-D-ribosyltransferase (EC 2.4.2.1, 2.4.2.15), encoded by NONHGB_12490 or NONHGB_15575.
- Phosphate + Deoxyinosine ⇌ HYXN + deoxyribose-1-phosphate in the cytosol. Deoxyinosine:orthophosphate ribosyltransferase (EC 2.4.2.1, 2.4.2.4), encoded by NONHGB_12490 or NONHGB_15575.
- Phosphate + Deoxyadenosine ⇌ Adenine + deoxyribose-1-phosphate in the cytosol. Deoxyadenosine:orthophosphate ribosyltransferase (EC 2.4.2.1), encoded by NONHGB_12490 or NONHGB_15575.
- H2O + AMP ⇌ ribose-5-phosphate + Adenine in the cytosol. AMP phosphoribohydrolase (EC 3.2.2.4), encoded by NONHGB_16575.
- Phosphate + Adenosine ⇌ Adenine + Ribose 1-phosphate in the cytosol. Adenosine:phosphate alpha-D-ribosyltransferase (EC 2.4.2.1), encoded by NONHGB_12490 or NONHGB_15575.
- H2O + NAD + IMP ⇌ NADH + H+ + XMP in the cytosol. IMP:NAD+ oxidoreductase (EC 1.1.1.205), encoded by NONHGB_01325.
- H2O + IMP → Phosphate + Inosine in the cytosol. Inosine 5'-monophosphate phosphohydrolase (EC 3.1.3.5, 3.1.3.99), encoded by NONHGB_01885 or NONHGB_01890 or NONHGB_19760 or NONHGB_09655.
- H2O + Guanosine 3',5'-bis(diphosphate) → PPi + GDP in the cytosol. guanosine-3',5'-bis(diphosphate) 3'-diphosphohydrolase (EC 3.1.7.2), encoded by NONHGB_09605 or NONHGB_11995.
- ATP + AMP + H+ ⇌ 2 ADP in the cytosol. ATP:AMP phosphotransferase (EC 2.7.4.3), encoded by NONHGB_10415.
- GTP + trdrd → H2O + dGTP + trdox in the cytosol. 2'-Deoxyguanosine 5'-triphosphate:oxydized-thioredoxin 2'-oxidoreductase (EC 1.17.4.2), encoded by NONHGB_15830.
- Pyruvate + dGTP ⇌ Phosphoenolpyruvate + H+ + dGDP in the cytosol. dGTP:pyruvate 2-O-phosphotransferase (EC 2.7.1.40), encoded by NONHGB_06520.
- Pyruvate + dATP ⇌ Phosphoenolpyruvate + H+ + dADP in the cytosol. dATP:pyruvate 2-O-phosphotransferase (EC 2.7.1.40), encoded by NONHGB_06520.
- ATP + H+ + dAMP ⇌ ADP + dADP in the cytosol. ATP:dAMP phosphotransferase (EC 2.7.4.11, 2.7.4.3), encoded by NONHGB_10415.
- ATP + dADP ⇌ ADP + dATP in the cytosol. ATP:dADP phosphotransferase (EC 2.7.4.6), encoded by NONHGB_11535.
- ATP + H+ + dGMP ⇌ ADP + dGDP in the cytosol. ATP:(d)GMP phosphotransferase (EC 2.7.4.12, 2.7.4.8), encoded by NONHGB_22825.
- ATP + dGDP ⇌ ADP + dGTP in the cytosol. ATP:dGDP phosphotransferase (EC 2.7.4.6), encoded by NONHGB_11535.
- H2O + dGTP ⇌ Deoxyguanosine + Triphosphate in the cytosol. dGTP triphosphohydrolase (EC 3.1.5.1), encoded by NONHGB_03215.
- H2O + dGTP → PPi + 2 H+ + dGMP in the cytosol. 2'-Deoxyguanosine 5'-triphosphate diphosphohydrolase (EC 3.6.1.-, 3.6.1.19), encoded by NONHGB_11490.
- H2O + dGMP → Phosphate + Deoxyguanosine in the cytosol. 2'-Deoxyguanosine 5'-monophosphate phosphohydrolase (EC 3.1.3.5), encoded by NONHGB_01885 or NONHGB_01890 or NONHGB_19760 or NONHGB_09655.
- ATP + GDP ⇌ ADP + GTP in the cytosol. ATP:GDP phosphotransferase (EC 2.7.4.6), encoded by NONHGB_11535.
- H2O + AMP → Phosphate + Adenosine in the cytosol. Adenosine 5'-monophosphate phosphohydrolase (EC 3.1.3.5), encoded by NONHGB_01885 or NONHGB_01890 or NONHGB_19760 or NONHGB_09655.
- ATP + Adenosine → ADP + AMP + H+ in the cytosol. ATP:adenosine 5'-phosphotransferase (EC 2.7.1.20, 2.7.1.74), encoded by NONHGB_06995.
- 5-phosphoribosyl-5-carboxyaminoimidazole ⇌ 5'-Phosphoribosyl-4-carboxy-5-aminoimidazole in the cytosol. 5-carboxyamino-1-(5-phospho-D-ribosyl)imidazole carboxymutase (EC 5.4.99.18), encoded by NONHGB_07065.
- ATP + L-Aspartate + 5'-Phosphoribosyl-4-carboxy-5-aminoimidazole → ADP + Phosphate + H+ + SAICAR in the cytosol. 1-(5-Phosphoribosyl)-5-amino-4-carboxyimidazole:L-aspartate ligase (ADP-forming) (EC 6.3.2.6), encoded by NONHGB_10370.
- ATP + IDP ⇌ ADP + ITP in the cytosol. ATP:IDP phosphotransferase (EC 2.7.4.6), encoded by NONHGB_11535.
- H2O + ITP → PPi + 2 H+ + IMP in the cytosol. Inosine 5'-triphosphate pyrophosphohydrolase (EC 3.6.1.-, 3.6.1.19, 3.6.1.8), encoded by NONHGB_04950.
- H2O + ADPribose → AMP + 2 H+ + ribose-5-phosphate in the cytosol. ADPribose ribophosphohydrolase (EC 3.6.1.-, 3.6.1.13, 3.6.1.21), encoded by NONHGB_13810.
- ATP + Sulfate ⇌ PPi + APS in the cytosol. ATP:sulfate adenylyltransferase (EC 2.7.7.4), encoded by NONHGB_20230 and NONHGB_20235.
- ATP + APS → ADP + 3-phosphoadenylylsulfate + H+ in the cytosol. ATP:adenylylsulfate 3'-phosphotransferase (EC 2.7.1.25), encoded by NONHGB_20230 or NONHGB_20240.
- Pyruvate + GTP → GDP + Phosphoenolpyruvate + H+ in the cytosol. GTP:pyruvate 2-O-phosphotransferase (EC 2.7.1.40), encoded by NONHGB_06520.
- ATP + GTP → AMP + 2 H+ + Guanosine 5'-triphosphate,3'-diphosphate in the cytosol. ATP:GTP 3'-diphosphotransferase (EC 2.7.6.5), encoded by NONHGB_17955 or NONHGB_09605 or NONHGB_09605.
- ATP → PPi + H+ + cAMP in the cytosol. ATP diphosphate-lyase (cyclizing; 3',5'-cyclic-AMP-forming) (EC 4.6.1.1), encoded by NONHGB_03150 or NONHGB_03150.
- H2O + 2',3'-Cyclic AMP → H+ + 3'-AMP in the cytosol. 2',3'-Cyclic AMP 3'-nucleotidohydrolase (EC 3.1.4.16), encoded by NONHGB_19760.
- H2O + 2',3'-Cyclic GMP → H+ + Gp in the cytosol. 2',3'-Cyclic GMP 3'-nucleotidohydrolase (EC 3.1.4.16), encoded by NONHGB_19760.
- H2O + GTP → Phosphate + GDP + H+ in the cytosol. GTP phosphohydrolase (vesicle-releasing) (EC 3.6.1.15, 3.6.1.5, 3.6.5.1), encoded by NONHGB_09155 and NONHGB_08630.
- H2O + dAMP → Phosphate + Deoxyadenosine in the cytosol. 2'-Deoxyadenosine 5'-monophosphate phosphohydrolase (EC 3.1.3.5), encoded by NONHGB_01885 or NONHGB_01890 or NONHGB_19760 or NONHGB_09655.
- H2O + GTP → PPi + 2 H+ + GMP in the cytosol. GTP diphosphohydrolase (diphosphate-forming) (EC 3.6.1.19, 3.6.1.8), encoded by NONHGB_11490.
- GDP + trdrd → H2O + dGDP + trdox in the cytosol. 2'-Deoxyguanosine 5'-diphosphate:oxidized-thioredoxin 2'-oxidoreductase (EC 1.17.4.1), encoded by NONHGB_09255 or NONHGB_12660 or NONHGB_13500 or NONHGB_20940 or NONHGB_20945.
- H2O + ATP → PPi + AMP + 2 H+ in the cytosol. ATP diphosphohydrolase (diphosphate-forming) (EC 3.6.1.8), encoded by NONHGB_11490.
- ATP + dIDP ⇌ ADP + dITP in the cytosol. ATP:dIDP phosphotransferase (EC 2.7.4.6), encoded by NONHGB_11535.
- H2O + dITP → PPi + 2 H+ + dIMP in the cytosol. 2'-Deoxyinosine-5'-triphosphate pyrophosphohydrolase (EC 3.6.1.-, 3.6.1.19), encoded by NONHGB_04950.
- ATP + trdrd → H2O + dATP + trdox in the cytosol. 2'-Deoxyadenosine 5'-triphosphate:oxydized-thioredoxin 2'-oxidoreductase (EC 1.17.4.2), encoded by NONHGB_15830.
- 5-Hydroxy-2-oxo-4-ureido-2,5-dihydro-1H-imidazole-5-carboxylate → CO2 + (R)-Allantoin in the cytosol. rxn04457, no gene assigned.
- ATP + H2O → ADP + Phosphate + H+ in the cytosol. ATP hydrolysis (EC 3.6.1.15, 3.6.1.3, 3.6.1.5), no gene assigned.

Genes: NONHGB_10420, NONHGB_12490, NONHGB_15575, NONHGB_01255, NONHGB_04470, NONHGB_04950, NONHGB_20230, NONHGB_20240, NONHGB_09605, NONHGB_11995, NONHGB_10415, NONHGB_01885, NONHGB_01890, NONHGB_19760, NONHGB_09655, NONHGB_16575, NONHGB_06520, NONHGB_09690, NONHGB_10710, NONHGB_15830, NONHGB_04605, NONHGB_06980, NONHGB_11340, NONHGB_16160, NONHGB_11535, NONHGB_22520, NONHGB_03215, NONHGB_22825, NONHGB_10370, NONHGB_18790, NONHGB_08235, NONHGB_07065, NONHGB_13810, NONHGB_05600, NONHGB_20235, NONHGB_17955, NONHGB_03150, NONHGB_10315, NONHGB_09695, NONHGB_01325, NONHGB_09155, NONHGB_08630, NONHGB_11490, NONHGB_22250, NONHGB_06995, NONHGB_09255, NONHGB_12660, NONHGB_13500, NONHGB_20940, NONHGB_20945, NONHGB_20600, NONHGB_03760